One subsystem of Leptolyngbya_sp.O-77 (paromita98/RECONSTRUCTION-OF-GENOME-SCALE-METABOLIC-MODEL), a genome-scale metabolic model of an organism or community that the file does not name: 3 reactions and 1 gene.

- H+ + L-Tyrosine => CO2 + Tyramine in the cytosol. L-tyrosine carboxy-lyase (tyramine-forming) (EC 4.1.1.28, 4.1.1.25), no gene assigned.
- Tyramine + Feruloyl-CoA => H+ + CoA + N-Feruloyltyramine in the cytosol. Feruloyl-CoA:tyramine N-(hydroxycinnamoyl)transferase (EC 2.3.1.110), encoded by NZ_AP017367_1_2535388_2535843.
- H+ + L-Dopa => CO2 + Dopamine in the cytosol. 3,4-Dihydroxy-L-phenylalanine carboxy-lyase (EC 4.1.1.28, 4.1.1.25), no gene assigned.

Subsystem: hydroxycinnamic acid tyramine amides biosynthesis